Sphingolipid metabolism - Salmonella enterica subsp. enterica serovar Paratyphi B
KEGG pathway spq00600
Organism: Salmonella enterica subsp. enterica serovar Paratyphi B (Prokaryotes > Bacteria > Enterobacteria > Salmonella)
Projected from a reference pathway through KEGG orthologs, so not all of it need apply to this organism.
Class: Metabolism > Lipid metabolism

## Reactions
- Digalactosylceramide => Galactosylceramide. Digalactosylceramide + H2O <=> Galactosylceramide + D-Galactose (R04019, EC 3.2.1.22). Catalysed by alpha-galactosidase: SPAB_05300.
- Sulfatide => Galactosylceramide. Sulfatide + H2O <=> Galactosylceramide + Sulfate (R04856, EC 3.1.6.1). Catalysed by arylsulfatase: SPAB_00045, SPAB_03892.
- Glucosylceramide => N-Acylsphingosine. Glucosylceramide + H2O <=> D-Glucose + N-Acylsphingosine (R01498, EC 3.2.1.45). Catalysed by glucosylceramidase: SPAB_05573.
- alpha-D-Galactosyl-(1->4)-beta-D-galactosyl-(1->4)-beta-D-glucosyl-(1<->1)-ceramide => Lactosylceramide. alpha-D-Galactosyl-(1->4)-beta-D-galactosyl-(1->4)-beta-D-glucosyl-(1<->1)-ceramide + H2O <=> D-Galactose + Lactosylceramide (R03618, EC 3.2.1.22). Catalysed by alpha-galactosidase: SPAB_05300.
- D-Glucosylsphingosine => Sphingosine. D-Glucosylsphingosine + H2O <=> D-Glucose + Sphingosine (R13178, EC 3.2.1.45). Catalysed by glucosylceramidase: SPAB_05573.
